G Biomass in an organism or community that the file does not name (part 1 of 2)
Subsystem of haeplu (asaldivar93/haematococcus_lacustris), a genome-scale metabolic model of an organism or community that the file does not name. It holds 3 reactions.

1. Biomass (autotrophic) (BIOMASS_hlacus_auto)
   0.000504182 alpha-Carotene [chloroplast] + 0.135458 L-Alanine [cytoplasm] + 0.000100836 Antheraxanthin [thylakoid] + 0.0575939 L-Arabinose [cytoplasm] + 0.00110184 L-Arginine [cytoplasm] + 0.0965383 L-Asparagine [cytoplasm] + 0.0965383 L-Aspartate [cytoplasm] + 0.001185 2'-O-all-cis-5,9,12,15-octadecatetraenoyl-sulfoquinovosyldiacylglycerol (2'-18:4(5,9,12,15)/18:1(11Z)/16:0) [cytoplasm] + 0.012331 2'-O-all-cis-5,9,12,15-octadecatetraenoyl-sulfoquinovosyldiacylglycerol (2'-18:4(5,9,12,15)/18:1(9Z)/16:0) [cytoplasm] + 0.012331 2'-O-all-cis-5,9,12,15-octadecatetraenoyl-sulfoquinovosyldiacylglycerol (2'-18:4(5,9,12,15)/18:2(9Z,12Z)/16:0) [cytoplasm] + 0.012331 2'-O-all-cis-5,9,12,15-octadecatetraenoyl-sulfoquinovosyldiacylglycerol (2'-18:4(5,9,12,15)/18:3(9Z,12Z,15Z)/16:0) [cytoplasm] + 0.012331 2'-O-all-cis-5,9,12-octadecatrienoyl-sulfoquinovosyldiacylglycerol (2'-18:3(5,9,12)/18:1(11Z)/16:0) [cytoplasm] + 0.00979358 2'-O-all-cis-5,9,12-octadecatrienoyl-sulfoquinovosyldiacylglycerol (2'-18:3(5,9,12)/18:1(9Z)/16:0) [cytoplasm] + 0.00576127 2'-O-all-cis-5,9,12-octadecatrienoyl-sulfoquinovosyldiacylglycerol (2'-18:3(5,9,12)/18:2(9Z,12Z)/16:0) [cytoplasm] + 0.00603501 2'-O-all-cis-5,9,12-octadecatrienoyl-sulfoquinovosyldiacylglycerol (2'-18:3(5,9,12)/18:3(9Z,12Z,15Z)/16:0) [cytoplasm] + 39.24 ATP [cytoplasm] + 0.00141171 beta-Carotene [thylakoid] + 0.0100836 Chlorophyll a [thylakoid] + 0.0165469 Chlorophyll b [thylakoid] + 0.104206 CTP [cytoplasm] + 0.0190605 L-Cysteine [cytoplasm] + 0.00217969 dATP [cytoplasm] + 0.00387501 dCTP [cytoplasm] + 0.00844513 Digalactosyldiacylglycerol (1-(9Z)-octadecenoyl,2-hexadecanoyl, 18:1(9Z)/16:0) [chloroplast] + 0.00643997 Digalactosyldiacylglycerol (1-(9Z)-octadecenoyl,2-(7Z)-hexadecenoyl, 18:1(9Z)/16:1(7Z)) [chloroplast] + 0.00643997 Digalactosyldiacylglycerol (1-(9Z)-octadecenoyl,2-(9Z)-hexadecenoyl, 18:1(9Z)/16:1(9Z)) [chloroplast] + 0.00790866 Digalactosyldiacylglycerol (1-(9Z)-octadecenoyl,2-(7Z,10Z)-hexadecadienoyl, 18:1(9Z)/16:2(7Z,10Z)) [chloroplast] + 0.00592218 Digalactosyldiacylglycerol (1-(9Z)-octadecenoyl,2-(4Z,7Z,10Z)-hexadecatrienoyl, 18:1(9Z)/16:3(4Z,7Z,10Z)) [chloroplast] + 0.00592218 Digalactosyldiacylglycerol (1-(9Z)-octadecenoyl,2-(7Z,10Z,13Z)-hexadecatrienoyl, 18:1(9Z)/16:3(7Z,10Z,13Z)) [chloroplast] + 0.00447209 Digalactosyldiacylglycerol (1-(9Z,12Z)-octadecadienoyl,2-hexadecanoyl, 18:2(9Z,12Z)/16:0) [chloroplast] + 0.00246693 Digalactosyldiacylglycerol (1-(9Z,12Z)-octadecadienoyl,2-(7Z)-hexadecenoyl, 18:2(9Z,12Z)/16:1(7Z)) [chloroplast] + 0.00246693 Digalactosyldiacylglycerol (1-(9Z,12Z)-octadecadienoyl,2-(9Z)-hexadecenoyl, 18:2(9Z,12Z)/16:1(9Z)) [chloroplast] + 0.00393562 Digalactosyldiacylglycerol (1-(9Z,12Z)-octadecadienoyl,2-(7Z,10Z)-hexadecadienoyl, 18:2(9Z,12Z)/16:2(7Z,10Z)) [chloroplast] + 0.00194914 Digalactosyldiacylglycerol (1-(9Z,12Z)-octadecadienoyl,2-(4Z,7Z,10Z)-hexadecatrienoyl, 18:2(9Z,12Z)/16:3(4Z,7Z,10Z)) [chloroplast] + 0.00194914 Digalactosyldiacylglycerol (1-(9Z,12Z)-octadecadienoyl,2-(7Z,10Z,13Z)-hexadecatrienoyl, 18:2(9Z,12Z)/16:3(7Z,10Z,13Z)) [chloroplast] + 0.00487411 Digalactosyldiacylglycerol (1-(9Z,12Z,15Z)-octadecatrienoyl,2-hexadecanoyl, 18:3(9Z,12Z,15Z)/16:0) [chloroplast] + 0.00650571 Digalactosyldiacylglycerol (1-(9Z,12Z,15Z)-octadecatrienoyl,2-(7Z,10Z)-hexadecadienoyl, 18:3(9Z,12Z,15Z)/16:2(7Z,10Z)) [chloroplast] + 0.00451923 Digalactosyldiacylglycerol (1-(9Z,12Z,15Z)-octadecatrienoyl,2-(4Z,7Z,10Z)-hexadecatrienoyl, 18:3(9Z,12Z,15Z)/16:3(4Z,7Z,10Z)) [chloroplast] + 0.00451923 Digalactosyldiacylglycerol (1-(9Z,12Z,15Z)-octadecatrienoyl,2-(7Z,10Z,13Z)-hexadecatrienoyl, 18:3(9Z,12Z,15Z)/16:3(7Z,10Z,13Z)) [chloroplast] + 0.00387501 dGTP [cytoplasm] + 0.000201233 diacylglyceryl-N,N,N-trimethylhomoserine (18:1(9Z)/18:2(9Z,12Z)) [cytoplasm] + 0.000403535 diacylglyceryl-N,N,N-trimethylhomoserine (18:1(9Z)/18:3(5Z,9Z,12Z)) [cytoplasm] + 0.000269737 diacylglyceryl-N,N,N-trimethylhomoserine (18:1(9Z)/18:4(5Z,9Z,12Z,15Z)) [cytoplasm] + 7.45306e-05 diacylglyceryl-N,N,N-trimethylhomoserine (18:2(9Z,12Z)/18:1(11Z)) [cytoplasm] + 7.45306e-05 diacylglyceryl-N,N,N-trimethylhomoserine (18:2(9Z,12Z)/18:1(9Z)) [cytoplasm] + 0.00040353 diacylglyceryl-N,N,N-trimethylhomoserine (18:2(9Z,12Z)/18:2(9Z,12Z)) [cytoplasm] + 0.00161842 diacylglyceryl-N,N,N-trimethylhomoserine (18:2(9Z,12Z)/18:3(5Z,9Z,12Z)) [cytoplasm] + 7.5126e-05 diacylglyceryl-N,N,N-trimethylhomoserine (18:2(9Z,12Z)/18:4(5Z,9Z,12Z,15Z)) [cytoplasm] + 0.000336279 diacylglyceryl-N,N,N-trimethylhomoserine (18:3(9Z,12Z,15Z)/18:1(11Z)) [cytoplasm] + 0.000336279 diacylglyceryl-N,N,N-trimethylhomoserine (18:3(9Z,12Z,15Z)/18:1(9Z)) [cytoplasm] + 0.00108183 diacylglyceryl-N,N,N-trimethylhomoserine (18:3(9Z,12Z,15Z)/18:3(5Z,9Z,12Z)) [cytoplasm] + 0.000406767 diacylglyceryl-N,N,N-trimethylhomoserine (18:3(9Z,12Z,15Z)/18:4(5Z,9Z,12Z,15Z)) [cytoplasm] + 0.00217969 dTTP [cytoplasm] + 0.160831 D-Galactose [cytoplasm] + 1.42734 alpha-D-glucose [cytoplasm] + 0.0413095 L-Glutamine [cytoplasm] + 0.122168 L-Glutamate [cytoplasm] + 0.11809 Glycine [cytoplasm] + 0.104206 GTP [cytoplasm] + 29.89 H2O [cytoplasm] + 0.018079 L-Histidine [cytoplasm] + 0.0434119 L-Isoleucine [cytoplasm] + 0.104537 L-Leucine [cytoplasm] + 0.000655436 Loroxanthin [thylakoid] + 0.00126045 Lutein [thylakoid] + 0.0611469 L-Lysine [cytoplasm] + 0.109065 D-Mannose [cytoplasm] + 0.0237197 L-Methionine [cytoplasm] + 0.00433865 Monogalactosyldiacylglycerol (1-(9Z)-octadecenoyl,2-hexadecanoyl, 18:1(9Z)/16:0) [chloroplast] + 0.0039904 Monogalactosyldiacylglycerol (1-(9Z)-octadecenoyl,2-(7Z)-hexadecenoyl, 18:1(9Z)/16:1(7Z)) [chloroplast] + 0.0039904 Monogalactosyldiacylglycerol (1-(9Z)-octadecenoyl,2-(9Z)-hexadecenoyl, 18:1(9Z)/16:1(9Z)) [chloroplast] + 0.00587812 Monogalactosyldiacylglycerol (1-(9Z)-octadecenoyl,2-(7Z,10Z)-hexadecadienoyl, 18:1(9Z)/16:2(7Z,10Z)) [chloroplast] + 0.00587812 Monogalactosyldiacylglycerol (1-(9Z)-octadecenoyl,2-(7Z,10Z,13Z)-hexadecatrienoyl, 18:1(9Z)/16:3(7Z,10Z,13Z)) [chloroplast] + 0.00703598 Monogalactosyldiacylglycerol (1-(9Z,12Z)-octadecadienoyl,2-hexadecanoyl, 18:2(9Z,12Z)/16:0) [chloroplast] + 0.00668773 Monogalactosyldiacylglycerol (1-(9Z,12Z)-octadecadienoyl,2-(7Z)-hexadecenoyl, 18:2(9Z,12Z)/16:1(7Z)) [chloroplast] + 0.00668773 Monogalactosyldiacylglycerol (1-(9Z,12Z)-octadecadienoyl,2-(9Z)-hexadecenoyl, 18:2(9Z,12Z)/16:1(9Z)) [chloroplast] + 0.0133813 Monogalactosyldiacylglycerol (1-(9Z,12Z)-octadecadienoyl,2-(7Z,10Z)-hexadecadienoyl, 18:2(9Z,12Z)/16:2(7Z,10Z)) [chloroplast] + 0.00857546 Monogalactosyldiacylglycerol (1-(9Z,12Z)-octadecadienoyl,2-(4Z,7Z,10Z)-hexadecatrienoyl, 18:2(9Z,12Z)/16:3(4Z,7Z,10Z)) [chloroplast] + 0.00857546 Monogalactosyldiacylglycerol (1-(9Z,12Z)-octadecadienoyl,2-(7Z,10Z,13Z)-hexadecatrienoyl, 18:2(9Z,12Z)/16:3(7Z,10Z,13Z)) [chloroplast] + 0.00324254 Monogalactosyldiacylglycerol (1-(9Z,12Z)-octadecadienoyl,2-(4Z,7Z,10Z,13Z)-hexadecatetraenoyl, 18:2(9Z,12Z)/16:4(4Z,7Z,10Z,13Z)) [chloroplast] + 0.00378855 Monogalactosyldiacylglycerol (1-(9Z,12Z,15Z)-octadecatrienoyl,2-hexadecanoyl, 18:3(9Z,12Z,15Z)/16:0) [chloroplast] + 0.0101339 Monogalactosyldiacylglycerol (1-(9Z,12Z,15Z)-octadecatrienoyl,2-(7Z,10Z)-hexadecadienoyl, 18:3(9Z,12Z,15Z)/16:2(7Z,10Z)) [chloroplast] + 0.00532802 Monogalactosyldiacylglycerol (1-(9Z,12Z,15Z)-octadecatrienoyl,2-(4Z,7Z,10Z)-hexadecatrienoyl, 18:3(9Z,12Z,15Z)/16:3(4Z,7Z,10Z)) [chloroplast] + 0.00532802 Monogalactosyldiacylglycerol (1-(9Z,12Z,15Z)-octadecatrienoyl,2-(7Z,10Z,13Z)-hexadecatrienoyl, 18:3(9Z,12Z,15Z)/16:3(7Z,10Z,13Z)) [chloroplast] + 0.0284491 Monogalactosyldiacylglycerol (1-(9Z,12Z,15Z)-octadecatrienoyl,2-(4Z,7Z,10Z,13Z)-hexadecatetraenoyl, 18:3(9Z,12Z,15Z)/16:4(4Z,7Z,10Z,13Z)) [chloroplast] + 0.0005546 Neoxanthin [thylakoid] + 0.00191944 1-Phosphatidyl-D-myo-inositol (1-(11Z)-octadecenoyl,2-hexadecanoyl, 18:1(11Z)/16:0) [cytoplasm] + 0.000258387 1-Phosphatidyl-D-myo-inositol (1-(9Z)-octadecenoyl,2-hexadecanoyl, 18:1(9Z)/16:0) [cytoplasm] + 0.0114349 phosphatidylethanolamine (18:0/18:3(5Z,9Z,12Z)) [cytoplasm] + 0.000653357 phosphatidylethanolamine (18:0/18:4(5Z,9Z,12Z,15Z)) [cytoplasm] + 0.0119332 phosphatidylethanolamine (18:1(11Z)/18:3(5Z,9Z,12Z)) [cytoplasm] + 0.000127175 phosphatidylethanolamine (18:1(11Z)/18:4(5Z,9Z,12Z,15Z)) [cytoplasm] + 0.0119332 phosphatidylethanolamine (18:1(9Z)/18:3(5Z,9Z,12Z)) [cytoplasm] + 3.85379e-06 phosphatidylethanolamine (18:1(9Z)/18:4(5Z,9Z,12Z,15Z)) [cytoplasm] + 0.0184645 phosphatidylethanolamine (18:2(9Z,12Z)/18:3(5Z,9Z,12Z)) [cytoplasm] + 0.0141608 Phosphatidylglycerol (1-(11Z)-octadecenoyl,2-hexadecanoyl, 18:1(11Z)/16:0) [chloroplast] + 0.00718915 Phosphatidylglycerol (1-(11Z)-octadecenoyl,2-(3E)-hexadecenoyl, 18:1(11Z)/16:1(3E)) [chloroplast] + 0.0141608 Phosphatidylglycerol (1-(9Z)-octadecenoyl,2-hexadecanoyl, 18:1(9Z)/16:0) [chloroplast] + 0.00718915 Phosphatidylglycerol (1-(9Z)-octadecenoyl,2-(3E)-hexadecenoyl, 18:1(9Z)/16:1(3E)) [chloroplast] + 0.0101199 Phosphatidylglycerol (1-(9Z,12Z)-octadecadienoyl,2-hexadecanoyl, 18:2(9Z,12Z)/16:0) [chloroplast] + 0.00314817 Phosphatidylglycerol (1-(9Z,12Z)-octadecadienoyl,2-(3E)-hexadecenoyl, 18:2(9Z,12Z)/16:1(3E)) [chloroplast] + 0.0100804 Phosphatidylglycerol (1-(9Z,12Z,15Z)-octadecatrienoyl,2-hexadecanoyl, 18:3(9Z,12Z,15Z)/16:0) [chloroplast] + 0.00310869 Phosphatidylglycerol (1-(9Z,12Z,15Z)-octadecatrienoyl,2-(3E)-hexadecenoyl, 18:3(9Z,12Z,15Z)/16:1(3E)) [chloroplast] + 0.0459609 L-Phenylalanine [cytoplasm] + 0.0626124 L-Proline [cytoplasm] + 0.0727318 L-Serine [cytoplasm] + 0.00244536 Sulfoquinovosyldiacylglycerol (dihexadecanoyl, n-C16:0) [chloroplast] + 0.00838701 Sulfoquinovosyldiacylglycerol (1-(11Z)-octadecenoyl,2-hexadecanoyl, 18:1(11Z)/16:0) [chloroplast] + 0.00838701 Sulfoquinovosyldiacylglycerol (1-(9Z)-octadecenoyl,2-hexadecanoyl, 18:1(9Z)/16:0) [chloroplast] + 0.0042539 Sulfoquinovosyldiacylglycerol (1-(9Z,12Z)-octadecadienoyl,2-hexadecanoyl, 18:2(9Z,12Z)/16:0) [chloroplast] + 0.00453447 Sulfoquinovosyldiacylglycerol (1-(9Z,12Z,15Z)-octadecatrienoyl,2-hexadecanoyl, 18:3(9Z,12Z,15Z)/16:0) [chloroplast] + 0.146004 starch n=300 repeat units (80 repeat units amylose, 220 repeat units amylopectin, corresponds to maize starch) [chloroplast] + 0.0014294 Triacylglycerol (16:0/18:1(11Z)/16:0) [cytoplasm] + 0.00112675 Triacylglycerol (16:0/18:1(11Z)/18:0) [cytoplasm] + 0.00195085 Triacylglycerol (16:0/18:1(11Z)/18:1(11Z)) [cytoplasm] + 0.00195085 Triacylglycerol (16:0/18:1(11Z)/18:1(9Z)) [cytoplasm] + 0.00277011 Triacylglycerol (16:0/18:1(11Z)/18:3(5Z,9Z,12Z)) [cytoplasm] + 0.0012975 Triacylglycerol (16:0/18:1(11Z)/18:4(5Z,9Z,12Z,15Z)) [cytoplasm] + 0.0014294 Triacylglycerol (16:0/18:1(9Z)/16:0) [cytoplasm] + 0.00112675 Triacylglycerol (16:0/18:1(9Z)/18:0) [cytoplasm] + 0.00195085 Triacylglycerol (16:0/18:1(9Z)/18:1(11Z)) [cytoplasm] + 0.00195085 Triacylglycerol (16:0/18:1(9Z)/18:1(9Z)) [cytoplasm] + 0.00277011 Triacylglycerol (16:0/18:1(9Z)/18:3(5Z,9Z,12Z)) [cytoplasm] + 0.0012975 Triacylglycerol (16:0/18:1(9Z)/18:4(5Z,9Z,12Z,15Z)) [cytoplasm] + 0.00112675 Triacylglycerol (18:0/18:1(9Z)/16:0) [cytoplasm] + 0.000824098 Triacylglycerol (18:0/18:1(9Z)/18:0) [cytoplasm] + 0.0016482 Triacylglycerol (18:0/18:1(9Z)/18:1(11Z)) [cytoplasm] + 0.0016482 Triacylglycerol (18:0/18:1(9Z)/18:1(9Z)) [cytoplasm] + 0.00246745 Triacylglycerol (18:0/18:1(9Z)/18:3(5Z,9Z,12Z)) [cytoplasm] + 0.00125621 Triacylglycerol (18:0/18:1(9Z)/18:4(5Z,9Z,12Z,15Z)) [cytoplasm] + 0.00195085 Triacylglycerol (18:1(11Z)/18:1(11Z)/16:0) [cytoplasm] + 0.0016482 Triacylglycerol (18:1(11Z)/18:1(11Z)/18:0) [cytoplasm] + 0.00247229 Triacylglycerol (18:1(11Z)/18:1(11Z)/18:1(11Z)) [cytoplasm] + 0.00247229 Triacylglycerol (18:1(11Z)/18:1(11Z)/18:1(9Z)) [cytoplasm] + 0.00329155 Triacylglycerol (18:1(11Z)/18:1(11Z)/18:3(5Z,9Z,12Z)) [cytoplasm] + 0.0012591 Triacylglycerol (18:1(11Z)/18:1(11Z)/18:4(5Z,9Z,12Z,15Z)) [cytoplasm] + 0.00195085 Triacylglycerol (18:1(11Z)/18:1(9Z)/16:0) [cytoplasm] + 0.0016482 Triacylglycerol (18:1(11Z)/18:1(9Z)/18:0) [cytoplasm] + 0.00247229 Triacylglycerol (18:1(11Z)/18:1(9Z)/18:1(11Z)) [cytoplasm] + 0.00247229 Triacylglycerol (18:1(11Z)/18:1(9Z)/18:1(9Z)) [cytoplasm] + 0.00329155 Triacylglycerol (18:1(11Z)/18:1(9Z)/18:3(5Z,9Z,12Z)) [cytoplasm] + 0.0012591 Triacylglycerol (18:1(11Z)/18:1(9Z)/18:4(5Z,9Z,12Z,15Z)) [cytoplasm] + 0.00195085 Triacylglycerol (18:1(9Z)/18:1(11Z)/16:0) [cytoplasm] + 0.0016482 Triacylglycerol (18:1(9Z)/18:1(11Z)/18:0) [cytoplasm] + 0.00247229 Triacylglycerol (18:1(9Z)/18:1(11Z)/18:1(11Z)) [cytoplasm] + 0.00247229 Triacylglycerol (18:1(9Z)/18:1(11Z)/18:1(9Z)) [cytoplasm] + 0.00329155 Triacylglycerol (18:1(9Z)/18:1(11Z)/18:3(5Z,9Z,12Z)) [cytoplasm] + 0.0012591 Triacylglycerol (18:1(9Z)/18:1(11Z)/18:4(5Z,9Z,12Z,15Z)) [cytoplasm] + 0.00195085 Triacylglycerol (18:1(9Z)/18:1(9Z)/16:0) [cytoplasm] + 0.0016482 Triacylglycerol (18:1(9Z)/18:1(9Z)/18:0) [cytoplasm] + 0.00247229 Triacylglycerol (18:1(9Z)/18:1(9Z)/18:1(11Z)) [cytoplasm] + 0.00247229 Triacylglycerol (18:1(9Z)/18:1(9Z)/18:1(9Z)) [cytoplasm] + 0.00329155 Triacylglycerol (18:1(9Z)/18:1(9Z)/18:3(5Z,9Z,12Z)) [cytoplasm] + 0.0012591 Triacylglycerol (18:1(9Z)/18:1(9Z)/18:4(5Z,9Z,12Z,15Z)) [cytoplasm] + 0.0613687 L-Threonine [cytoplasm] + 0.0125363 L-Tryptophan [cytoplasm] + 0.00133899 tetradecanoate (n-C14:0) [chloroplast] + 0.0347727 L-Tyrosine [cytoplasm] + 0.0586156 UTP [cytoplasm] + 0.07764 L-Valine [cytoplasm] + 0.000352927 Violaxanthin [thylakoid] + 0.00133899 omega hydroxy tetradecanoate (n-C14:0) [chloroplast] + 0.000302509 Zeaxanthin [thylakoid] + 0.00686689 Phosphatidylcholine (18:2(9Z,12Z)/18:3(5Z,9Z,12Z)) [cytoplasm] + 0.00505587 Phosphatidylcholine (18:1(9Z)/18:2(9Z,12Z)) [cytoplasm] + 0.00448518 Phosphatidylcholine (18:1(9Z)/18:1(9Z)) [cytoplasm] + 0.00452594 Phosphatidylcholine (18:0/18:1(9Z)) [cytoplasm] + 0.00509663 Phosphatidylcholine (18:0/18:2(9Z,12Z)) [cytoplasm] + 0.00633696 Phosphatidylcholine (18:0/18:3(5Z,9Z,12Z)) [cytoplasm] + 0.00448518 Phosphatidylcholine (18:1(11Z)/18:1(9Z)) [cytoplasm] + 0.00505587 Phosphatidylcholine (18:1(11Z)/18:2(9Z,12Z)) [cytoplasm] + 0.0062962 Phosphatidylcholine (18:1(11Z)/18:3(5Z,9Z,12Z)) [cytoplasm] => 39.24 ADP [cytoplasm] + 39.24 H+ [cytoplasm] + 39.24 Phosphate [cytoplasm]

2. Biomass (mixotrophic) (BIOMASS_hlacus_mixo)
   3.95421e-06 alpha-Carotene [chloroplast] + 0.12616 L-Alanine [cytoplasm] + 7.90842e-07 Antheraxanthin [thylakoid] + 0.0477002 L-Arabinose [cytoplasm] + 0.00083908 L-Arginine [cytoplasm] + 0.0924716 L-Asparagine [cytoplasm] + 0.0924716 L-Aspartate [cytoplasm] + 0.001185 2'-O-all-cis-5,9,12,15-octadecatetraenoyl-sulfoquinovosyldiacylglycerol (2'-18:4(5,9,12,15)/18:1(11Z)/16:0) [cytoplasm] + 0.00974149 2'-O-all-cis-5,9,12,15-octadecatetraenoyl-sulfoquinovosyldiacylglycerol (2'-18:4(5,9,12,15)/18:1(9Z)/16:0) [cytoplasm] + 0.00974149 2'-O-all-cis-5,9,12,15-octadecatetraenoyl-sulfoquinovosyldiacylglycerol (2'-18:4(5,9,12,15)/18:2(9Z,12Z)/16:0) [cytoplasm] + 0.00974149 2'-O-all-cis-5,9,12,15-octadecatetraenoyl-sulfoquinovosyldiacylglycerol (2'-18:4(5,9,12,15)/18:3(9Z,12Z,15Z)/16:0) [cytoplasm] + 0.00974149 2'-O-all-cis-5,9,12-octadecatrienoyl-sulfoquinovosyldiacylglycerol (2'-18:3(5,9,12)/18:1(11Z)/16:0) [cytoplasm] + 0.00763651 2'-O-all-cis-5,9,12-octadecatrienoyl-sulfoquinovosyldiacylglycerol (2'-18:3(5,9,12)/18:1(9Z)/16:0) [cytoplasm] + 0.00672365 2'-O-all-cis-5,9,12-octadecatrienoyl-sulfoquinovosyldiacylglycerol (2'-18:3(5,9,12)/18:2(9Z,12Z)/16:0) [cytoplasm] + 0.00642154 2'-O-all-cis-5,9,12-octadecatrienoyl-sulfoquinovosyldiacylglycerol (2'-18:3(5,9,12)/18:3(9Z,12Z,15Z)/16:0) [cytoplasm] + 38.78 ATP [cytoplasm] + 1.10718e-05 beta-Carotene [thylakoid] + 0.00784283 Chlorophyll a [thylakoid] + 0.0143406 Chlorophyll b [thylakoid] + 0.104206 CTP [cytoplasm] + 0.005 L-Cysteine [cytoplasm] + 0.00217969 dATP [cytoplasm] + 0.00387501 dCTP [cytoplasm] + 0.00532454 Digalactosyldiacylglycerol (1-(9Z)-octadecenoyl,2-hexadecanoyl, 18:1(9Z)/16:0) [chloroplast] + 0.00331352 Digalactosyldiacylglycerol (1-(9Z)-octadecenoyl,2-(7Z)-hexadecenoyl, 18:1(9Z)/16:1(7Z)) [chloroplast] + 0.00331352 Digalactosyldiacylglycerol (1-(9Z)-octadecenoyl,2-(9Z)-hexadecenoyl, 18:1(9Z)/16:1(9Z)) [chloroplast] + 0.00542181 Digalactosyldiacylglycerol (1-(9Z)-octadecenoyl,2-(7Z,10Z)-hexadecadienoyl, 18:1(9Z)/16:2(7Z,10Z)) [chloroplast] + 0.00302144 Digalactosyldiacylglycerol (1-(9Z)-octadecenoyl,2-(4Z,7Z,10Z)-hexadecatrienoyl, 18:1(9Z)/16:3(4Z,7Z,10Z)) [chloroplast] + 0.00302144 Digalactosyldiacylglycerol (1-(9Z)-octadecenoyl,2-(7Z,10Z,13Z)-hexadecatrienoyl, 18:1(9Z)/16:3(7Z,10Z,13Z)) [chloroplast] + 0.00508633 Digalactosyldiacylglycerol (1-(9Z,12Z)-octadecadienoyl,2-hexadecanoyl, 18:2(9Z,12Z)/16:0) [chloroplast] + 0.00307531 Digalactosyldiacylglycerol (1-(9Z,12Z)-octadecadienoyl,2-(7Z)-hexadecenoyl, 18:2(9Z,12Z)/16:1(7Z)) [chloroplast] + 0.00307531 Digalactosyldiacylglycerol (1-(9Z,12Z)-octadecadienoyl,2-(9Z)-hexadecenoyl, 18:2(9Z,12Z)/16:1(9Z)) [chloroplast] + 0.0051836 Digalactosyldiacylglycerol (1-(9Z,12Z)-octadecadienoyl,2-(7Z,10Z)-hexadecadienoyl, 18:2(9Z,12Z)/16:2(7Z,10Z)) [chloroplast] + 0.00278323 Digalactosyldiacylglycerol (1-(9Z,12Z)-octadecadienoyl,2-(4Z,7Z,10Z)-hexadecatrienoyl, 18:2(9Z,12Z)/16:3(4Z,7Z,10Z)) [chloroplast] + 0.00278323 Digalactosyldiacylglycerol (1-(9Z,12Z)-octadecadienoyl,2-(7Z,10Z,13Z)-hexadecatrienoyl, 18:2(9Z,12Z)/16:3(7Z,10Z,13Z)) [chloroplast] + 0.00379423 Digalactosyldiacylglycerol (1-(9Z,12Z,15Z)-octadecatrienoyl,2-hexadecanoyl, 18:3(9Z,12Z,15Z)/16:0) [chloroplast] + 0.00698672 Digalactosyldiacylglycerol (1-(9Z,12Z,15Z)-octadecatrienoyl,2-(7Z,10Z)-hexadecadienoyl, 18:3(9Z,12Z,15Z)/16:2(7Z,10Z)) [chloroplast] + 0.00458635 Digalactosyldiacylglycerol (1-(9Z,12Z,15Z)-octadecatrienoyl,2-(4Z,7Z,10Z)-hexadecatrienoyl, 18:3(9Z,12Z,15Z)/16:3(4Z,7Z,10Z)) [chloroplast] + 0.00458635 Digalactosyldiacylglycerol (1-(9Z,12Z,15Z)-octadecatrienoyl,2-(7Z,10Z,13Z)-hexadecatrienoyl, 18:3(9Z,12Z,15Z)/16:3(7Z,10Z,13Z)) [chloroplast] + 0.00387501 dGTP [cytoplasm] + 0.000201233 diacylglyceryl-N,N,N-trimethylhomoserine (18:1(9Z)/18:2(9Z,12Z)) [cytoplasm] + 0.000403535 diacylglyceryl-N,N,N-trimethylhomoserine (18:1(9Z)/18:3(5Z,9Z,12Z)) [cytoplasm] + 0.000269737 diacylglyceryl-N,N,N-trimethylhomoserine (18:1(9Z)/18:4(5Z,9Z,12Z,15Z)) [cytoplasm] + 7.45306e-05 diacylglyceryl-N,N,N-trimethylhomoserine (18:2(9Z,12Z)/18:1(11Z)) [cytoplasm] + 7.45306e-05 diacylglyceryl-N,N,N-trimethylhomoserine (18:2(9Z,12Z)/18:1(9Z)) [cytoplasm] + 0.00040353 diacylglyceryl-N,N,N-trimethylhomoserine (18:2(9Z,12Z)/18:2(9Z,12Z)) [cytoplasm] + 0.00161842 diacylglyceryl-N,N,N-trimethylhomoserine (18:2(9Z,12Z)/18:3(5Z,9Z,12Z)) [cytoplasm] + 7.5126e-05 diacylglyceryl-N,N,N-trimethylhomoserine (18:2(9Z,12Z)/18:4(5Z,9Z,12Z,15Z)) [cytoplasm] + 0.000336279 diacylglyceryl-N,N,N-trimethylhomoserine (18:3(9Z,12Z,15Z)/18:1(11Z)) [cytoplasm] + 0.000336279 diacylglyceryl-N,N,N-trimethylhomoserine (18:3(9Z,12Z,15Z)/18:1(9Z)) [cytoplasm] + 0.00108183 diacylglyceryl-N,N,N-trimethylhomoserine (18:3(9Z,12Z,15Z)/18:3(5Z,9Z,12Z)) [cytoplasm] + 0.000406767 diacylglyceryl-N,N,N-trimethylhomoserine (18:3(9Z,12Z,15Z)/18:4(5Z,9Z,12Z,15Z)) [cytoplasm] + 0.00217969 dTTP [cytoplasm] + 0.14828 D-Galactose [cytoplasm] + 1.60153 alpha-D-glucose [cytoplasm] + 0.05 L-Glutamine [cytoplasm] + 0.118138 L-Glutamate [cytoplasm] + 0.109042 Glycine [cytoplasm] + 0.104206 GTP [cytoplasm] + 29.89 H2O [cytoplasm] + 0.0186723 L-Histidine [cytoplasm] + 0.0404427 L-Isoleucine [cytoplasm] + 0.0992054 L-Leucine [cytoplasm] + 5.14047e-06 Loroxanthin [thylakoid] + 9.88553e-06 Lutein [thylakoid] + 0.0588631 L-Lysine [cytoplasm] + 0.0313223 D-Mannose [cytoplasm] + 0.0243441 L-Methionine [cytoplasm] + 0.00282844 Monogalactosyldiacylglycerol (1-(9Z)-octadecenoyl,2-hexadecanoyl, 18:1(9Z)/16:0) [chloroplast] + 0.00227148 Monogalactosyldiacylglycerol (1-(9Z)-octadecenoyl,2-(7Z)-hexadecenoyl, 18:1(9Z)/16:1(7Z)) [chloroplast] + 0.00227148 Monogalactosyldiacylglycerol (1-(9Z)-octadecenoyl,2-(9Z)-hexadecenoyl, 18:1(9Z)/16:1(9Z)) [chloroplast] + 0.00406787 Monogalactosyldiacylglycerol (1-(9Z)-octadecenoyl,2-(7Z,10Z)-hexadecadienoyl, 18:1(9Z)/16:2(7Z,10Z)) [chloroplast] + 0.00406787 Monogalactosyldiacylglycerol (1-(9Z)-octadecenoyl,2-(7Z,10Z,13Z)-hexadecatrienoyl, 18:1(9Z)/16:3(7Z,10Z,13Z)) [chloroplast] + 0.00434221 Monogalactosyldiacylglycerol (1-(9Z,12Z)-octadecadienoyl,2-hexadecanoyl, 18:2(9Z,12Z)/16:0) [chloroplast] + 0.00378525 Monogalactosyldiacylglycerol (1-(9Z,12Z)-octadecadienoyl,2-(7Z)-hexadecenoyl, 18:2(9Z,12Z)/16:1(7Z)) [chloroplast] + 0.00378525 Monogalactosyldiacylglycerol (1-(9Z,12Z)-octadecadienoyl,2-(9Z)-hexadecenoyl, 18:2(9Z,12Z)/16:1(9Z)) [chloroplast] + 0.0130651 Monogalactosyldiacylglycerol (1-(9Z,12Z)-octadecadienoyl,2-(7Z,10Z)-hexadecadienoyl, 18:2(9Z,12Z)/16:2(7Z,10Z)) [chloroplast] + 0.00558164 Monogalactosyldiacylglycerol (1-(9Z,12Z)-octadecadienoyl,2-(4Z,7Z,10Z)-hexadecatrienoyl, 18:2(9Z,12Z)/16:3(4Z,7Z,10Z)) [chloroplast] + 0.00558164 Monogalactosyldiacylglycerol (1-(9Z,12Z)-octadecadienoyl,2-(7Z,10Z,13Z)-hexadecatrienoyl, 18:2(9Z,12Z)/16:3(7Z,10Z,13Z)) [chloroplast] + 0.00324254 Monogalactosyldiacylglycerol (1-(9Z,12Z)-octadecadienoyl,2-(4Z,7Z,10Z,13Z)-hexadecatetraenoyl, 18:2(9Z,12Z)/16:4(4Z,7Z,10Z,13Z)) [chloroplast] + 0.00412961 Monogalactosyldiacylglycerol (1-(9Z,12Z,15Z)-octadecatrienoyl,2-hexadecanoyl, 18:3(9Z,12Z,15Z)/16:0) [chloroplast] + 0.0128525 Monogalactosyldiacylglycerol (1-(9Z,12Z,15Z)-octadecatrienoyl,2-(7Z,10Z)-hexadecadienoyl, 18:3(9Z,12Z,15Z)/16:2(7Z,10Z)) [chloroplast] + 0.00536904 Monogalactosyldiacylglycerol (1-(9Z,12Z,15Z)-octadecatrienoyl,2-(4Z,7Z,10Z)-hexadecatrienoyl, 18:3(9Z,12Z,15Z)/16:3(4Z,7Z,10Z)) [chloroplast] + 0.00536904 Monogalactosyldiacylglycerol (1-(9Z,12Z,15Z)-octadecatrienoyl,2-(7Z,10Z,13Z)-hexadecatrienoyl, 18:3(9Z,12Z,15Z)/16:3(7Z,10Z,13Z)) [chloroplast] + 0.0284491 Monogalactosyldiacylglycerol (1-(9Z,12Z,15Z)-octadecatrienoyl,2-(4Z,7Z,10Z,13Z)-hexadecatetraenoyl, 18:3(9Z,12Z,15Z)/16:4(4Z,7Z,10Z,13Z)) [chloroplast] + 4.34963e-06 Neoxanthin [thylakoid] + 0.00191944 1-Phosphatidyl-D-myo-inositol (1-(11Z)-octadecenoyl,2-hexadecanoyl, 18:1(11Z)/16:0) [cytoplasm] + 0.000258387 1-Phosphatidyl-D-myo-inositol (1-(9Z)-octadecenoyl,2-hexadecanoyl, 18:1(9Z)/16:0) [cytoplasm] + 0.0083457 phosphatidylethanolamine (18:0/18:3(5Z,9Z,12Z)) [cytoplasm] + 0.000653357 phosphatidylethanolamine (18:0/18:4(5Z,9Z,12Z,15Z)) [cytoplasm] + 0.00761648 phosphatidylethanolamine (18:1(11Z)/18:3(5Z,9Z,12Z)) [cytoplasm] + 0.000127175 phosphatidylethanolamine (18:1(11Z)/18:4(5Z,9Z,12Z,15Z)) [cytoplasm] + 0.00761648 phosphatidylethanolamine (18:1(9Z)/18:3(5Z,9Z,12Z)) [cytoplasm] + 3.85379e-06 phosphatidylethanolamine (18:1(9Z)/18:4(5Z,9Z,12Z,15Z)) [cytoplasm] + 0.0244184 phosphatidylethanolamine (18:2(9Z,12Z)/18:3(5Z,9Z,12Z)) [cytoplasm] + 0.0130769 Phosphatidylglycerol (1-(11Z)-octadecenoyl,2-hexadecanoyl, 18:1(11Z)/16:0) [chloroplast] + 0.00475924 Phosphatidylglycerol (1-(11Z)-octadecenoyl,2-(3E)-hexadecenoyl, 18:1(11Z)/16:1(3E)) [chloroplast] + 0.0130769 Phosphatidylglycerol (1-(9Z)-octadecenoyl,2-hexadecanoyl, 18:1(9Z)/16:0) [chloroplast] + 0.00475924 Phosphatidylglycerol (1-(9Z)-octadecenoyl,2-(3E)-hexadecenoyl, 18:1(9Z)/16:1(3E)) [chloroplast] + 0.0139328 Phosphatidylglycerol (1-(9Z,12Z)-octadecadienoyl,2-hexadecanoyl, 18:2(9Z,12Z)/16:0) [chloroplast] + 0.00561513 Phosphatidylglycerol (1-(9Z,12Z)-octadecadienoyl,2-(3E)-hexadecenoyl, 18:2(9Z,12Z)/16:1(3E)) [chloroplast] + 0.0122949 Phosphatidylglycerol (1-(9Z,12Z,15Z)-octadecatrienoyl,2-hexadecanoyl, 18:3(9Z,12Z,15Z)/16:0) [chloroplast] + 0.00397714 Phosphatidylglycerol (1-(9Z,12Z,15Z)-octadecatrienoyl,2-(3E)-hexadecenoyl, 18:3(9Z,12Z,15Z)/16:1(3E)) [chloroplast] + 0.043152 L-Phenylalanine [cytoplasm] + 0.0596801 L-Proline [cytoplasm] + 0.0673062 L-Serine [cytoplasm] + 0.00244536 Sulfoquinovosyldiacylglycerol (dihexadecanoyl, n-C16:0) [chloroplast] + 0.00583794 Sulfoquinovosyldiacylglycerol (1-(11Z)-octadecenoyl,2-hexadecanoyl, 18:1(11Z)/16:0) [chloroplast] + 0.00583794 Sulfoquinovosyldiacylglycerol (1-(9Z)-octadecenoyl,2-hexadecanoyl, 18:1(9Z)/16:0) [chloroplast] + 0.00492508 Sulfoquinovosyldiacylglycerol (1-(9Z,12Z)-octadecadienoyl,2-hexadecanoyl, 18:2(9Z,12Z)/16:0) [chloroplast] + 0.00462297 Sulfoquinovosyldiacylglycerol (1-(9Z,12Z,15Z)-octadecatrienoyl,2-hexadecanoyl, 18:3(9Z,12Z,15Z)/16:0) [chloroplast] + 0.103297 starch n=300 repeat units (80 repeat units amylose, 220 repeat units amylopectin, corresponds to maize starch) [chloroplast] + 0.00214061 Triacylglycerol (16:0/18:1(11Z)/16:0) [cytoplasm] + 0.0015328 Triacylglycerol (16:0/18:1(11Z)/18:0) [cytoplasm] + 0.00245778 Triacylglycerol (16:0/18:1(11Z)/18:1(11Z)) [cytoplasm] + 0.00245778 Triacylglycerol (16:0/18:1(11Z)/18:1(9Z)) [cytoplasm] + 0.00520187 Triacylglycerol (16:0/18:1(11Z)/18:3(5Z,9Z,12Z)) [cytoplasm] + 0.0012975 Triacylglycerol (16:0/18:1(11Z)/18:4(5Z,9Z,12Z,15Z)) [cytoplasm] + 0.00214061 Triacylglycerol (16:0/18:1(9Z)/16:0) [cytoplasm] + 0.0015328 Triacylglycerol (16:0/18:1(9Z)/18:0) [cytoplasm] + 0.00245778 Triacylglycerol (16:0/18:1(9Z)/18:1(11Z)) [cytoplasm] + 0.00245778 Triacylglycerol (16:0/18:1(9Z)/18:1(9Z)) [cytoplasm] + 0.00520187 Triacylglycerol (16:0/18:1(9Z)/18:3(5Z,9Z,12Z)) [cytoplasm] + 0.0012975 Triacylglycerol (16:0/18:1(9Z)/18:4(5Z,9Z,12Z,15Z)) [cytoplasm] + 0.0015328 Triacylglycerol (18:0/18:1(9Z)/16:0) [cytoplasm] + 0.000924984 Triacylglycerol (18:0/18:1(9Z)/18:0) [cytoplasm] + 0.00184997 Triacylglycerol (18:0/18:1(9Z)/18:1(11Z)) [cytoplasm] + 0.00184997 Triacylglycerol (18:0/18:1(9Z)/18:1(9Z)) [cytoplasm] + 0.00459406 Triacylglycerol (18:0/18:1(9Z)/18:3(5Z,9Z,12Z)) [cytoplasm] + 0.00125621 Triacylglycerol (18:0/18:1(9Z)/18:4(5Z,9Z,12Z,15Z)) [cytoplasm] + 0.00245778 Triacylglycerol (18:1(11Z)/18:1(11Z)/16:0) [cytoplasm] + 0.00184997 Triacylglycerol (18:1(11Z)/18:1(11Z)/18:0) [cytoplasm] + 0.00277495 Triacylglycerol (18:1(11Z)/18:1(11Z)/18:1(11Z)) [cytoplasm] + 0.00277495 Triacylglycerol (18:1(11Z)/18:1(11Z)/18:1(9Z)) [cytoplasm] + 0.00551905 Triacylglycerol (18:1(11Z)/18:1(11Z)/18:3(5Z,9Z,12Z)) [cytoplasm] + 0.0012591 Triacylglycerol (18:1(11Z)/18:1(11Z)/18:4(5Z,9Z,12Z,15Z)) [cytoplasm] + 0.00245778 Triacylglycerol (18:1(11Z)/18:1(9Z)/16:0) [cytoplasm] + 0.00184997 Triacylglycerol (18:1(11Z)/18:1(9Z)/18:0) [cytoplasm] + 0.00277495 Triacylglycerol (18:1(11Z)/18:1(9Z)/18:1(11Z)) [cytoplasm] + 0.00277495 Triacylglycerol (18:1(11Z)/18:1(9Z)/18:1(9Z)) [cytoplasm] + 0.00551905 Triacylglycerol (18:1(11Z)/18:1(9Z)/18:3(5Z,9Z,12Z)) [cytoplasm] + 0.0012591 Triacylglycerol (18:1(11Z)/18:1(9Z)/18:4(5Z,9Z,12Z,15Z)) [cytoplasm] + 0.00245778 Triacylglycerol (18:1(9Z)/18:1(11Z)/16:0) [cytoplasm] + 0.00184997 Triacylglycerol (18:1(9Z)/18:1(11Z)/18:0) [cytoplasm] + 0.00277495 Triacylglycerol (18:1(9Z)/18:1(11Z)/18:1(11Z)) [cytoplasm] + 0.00277495 Triacylglycerol (18:1(9Z)/18:1(11Z)/18:1(9Z)) [cytoplasm] + 0.00551905 Triacylglycerol (18:1(9Z)/18:1(11Z)/18:3(5Z,9Z,12Z)) [cytoplasm] + 0.0012591 Triacylglycerol (18:1(9Z)/18:1(11Z)/18:4(5Z,9Z,12Z,15Z)) [cytoplasm] + 0.00245778 Triacylglycerol (18:1(9Z)/18:1(9Z)/16:0) [cytoplasm] + 0.00184997 Triacylglycerol (18:1(9Z)/18:1(9Z)/18:0) [cytoplasm] + 0.00277495 Triacylglycerol (18:1(9Z)/18:1(9Z)/18:1(11Z)) [cytoplasm] + 0.00277495 Triacylglycerol (18:1(9Z)/18:1(9Z)/18:1(9Z)) [cytoplasm] + 0.00551905 Triacylglycerol (18:1(9Z)/18:1(9Z)/18:3(5Z,9Z,12Z)) [cytoplasm] + 0.0012591 Triacylglycerol (18:1(9Z)/18:1(9Z)/18:4(5Z,9Z,12Z,15Z)) [cytoplasm] + 0.0566787 L-Threonine [cytoplasm] + 0.002 L-Tryptophan [cytoplasm] + 0.00134 tetradecanoate (n-C14:0) [chloroplast] + 0.0327408 L-Tyrosine [cytoplasm] + 0.0586156 UTP [cytoplasm] + 0.0724739 L-Valine [cytoplasm] + 2.76795e-06 Violaxanthin [thylakoid] + 0.00134 omega hydroxy tetradecanoate (n-C14:0) [chloroplast] + 2.37253e-06 Zeaxanthin [thylakoid] + 0.0105224 Phosphatidylcholine (18:2(9Z,12Z)/18:3(5Z,9Z,12Z)) [cytoplasm] + 0.00667934 Phosphatidylcholine (18:1(9Z)/18:2(9Z,12Z)) [cytoplasm] + 0.00296133 Phosphatidylcholine (18:1(9Z)/18:1(9Z)) [cytoplasm] + 0.0033547 Phosphatidylcholine (18:0/18:1(9Z)) [cytoplasm] + 0.00707271 Phosphatidylcholine (18:0/18:2(9Z,12Z)) [cytoplasm] + 0.0071978 Phosphatidylcholine (18:0/18:3(5Z,9Z,12Z)) [cytoplasm] + 0.00296133 Phosphatidylcholine (18:1(11Z)/18:1(9Z)) [cytoplasm] + 0.00667934 Phosphatidylcholine (18:1(11Z)/18:2(9Z,12Z)) [cytoplasm] + 0.00680443 Phosphatidylcholine (18:1(11Z)/18:3(5Z,9Z,12Z)) [cytoplasm] + 1.0379e-06 Rhodopsin [chloroplast] => 38.78 ADP [cytoplasm] + 38.78 H+ [cytoplasm] + 38.78 Phosphate [cytoplasm]